Pathway: Metabolic pathways - Tuber melanosporum (part 9 of 9)
KEGG pathway tml01100
Organism: Tuber melanosporum (Eukaryotes > Fungi > Ascomycetes > Pezizomycetes)
Genes are placed on KEGG's reference pathway by orthology. The organism may not use every step.

Further reactions:
  (R)-S-Lactoylglutathione <=> Methylglyoxal. (R)-S-Lactoylglutathione <=> Glutathione + Methylglyoxal (R02530, EC 4.4.1.5). Catalysed by lactoylglutathione lyase: GSTUM_00010132001.
  Prostaglandin F2alpha <=> Prostaglandin E2. Prostaglandin F2alpha + NADP+ <=> Prostaglandin E2 + NADPH + H+ (R02581, EC 1.1.1.184, 1.1.1.189). Catalysed by carbonyl reductase 1: GSTUM_00010330001.
  N-Trimethyl-2-aminoethylphosphonate <=> CMP-N-trimethyl-2-aminoethylphosphonate. CTP + N-Trimethyl-2-aminoethylphosphonate <=> Diphosphate + CMP-N-trimethyl-2-aminoethylphosphonate (R02590, EC 2.7.7.15). Catalysed by choline-phosphate cytidylyltransferase: GSTUM_00003942001.
  beta-D-Fructose 6-phosphate <=> alpha-D-Glucose 6-phosphate. alpha-D-Glucose 6-phosphate <=> beta-D-Fructose 6-phosphate (R02740, EC 5.3.1.9). Catalysed by glucose-6-phosphate isomerase: GSTUM_00009036001.
  2-Deoxy-D-ribose 5-phosphate <=> Deoxyribose. 2-Deoxy-D-ribose 5-phosphate + ADP <=> Deoxyribose + ATP (R02750, EC 2.7.1.15). Catalysed by ribokinase: GSTUM_00001691001.
  XTP <=> Xanthosine 5'-phosphate. XTP + H2O <=> Xanthosine 5'-phosphate + Diphosphate (R02720, EC 3.6.1.66). Catalysed by XTP/dITP diphosphohydrolase: GSTUM_00005907001.
  Pantetheine <=> Pantetheine 4'-phosphate. ATP + Pantetheine <=> ADP + Pantetheine 4'-phosphate (R02971, EC 2.7.1.33). Catalysed by type II pantothenate kinase: GSTUM_00000504001.
  Leukotriene B4 <=> Leukotriene A4. Leukotriene A4 + H2O <=> Leukotriene B4 (R03057, EC 3.3.2.6). Catalysed by leukotriene-A4 hydrolase: GSTUM_00005966001.
  O-Acetyl-L-homoserine <=> L-Cystathionine. O-Acetyl-L-homoserine + L-Cysteine <=> L-Cystathionine + Acetate (R03217, EC 2.5.1.48). Catalysed by cystathionine gamma-synthase: GSTUM_00009043001.
  4-Trimethylammoniobutanal <=> 4-Trimethylammoniobutanoate. 4-Trimethylammoniobutanal + NAD+ + H2O <=> 4-Trimethylammoniobutanoate + NADH + H+ (R03283, EC 1.2.1.3). Catalysed by aldehyde dehydrogenase (NAD+): GSTUM_00004330001.
  Pseudouridine <=> Pseudouridine 5'-phosphate. ATP + Pseudouridine <=> ADP + Pseudouridine 5'-phosphate (R03315, EC 2.7.1.83). Catalysed by pseudouridylate synthase / pseudouridine kinase: GSTUM_00003198001.
  N6,N6,N6-Trimethyl-L-lysine <=> (3S)-3-Hydroxy-N6,N6,N6-trimethyl-L-lysine. N6,N6,N6-Trimethyl-L-lysine + 2-Oxoglutarate + Oxygen <=> (3S)-3-Hydroxy-N6,N6,N6-trimethyl-L-lysine + Succinate + CO2 (R03451, EC 1.14.11.8). Catalysed by trimethyllysine dioxygenase: GSTUM_00001459001.
  Cyanate <=> Carbamate. Cyanate + H+ + HCO3- <=> CO2 + Carbamate (R03546, EC 4.2.1.104). Catalysed by cyanate lyase: GSTUM_00005779001.
  Carbamate <=> Carbamoyl phosphate. ATP + Carbamate <=> ADP + Carbamoyl phosphate (R01395, EC 6.3.5.5). Catalysed by carbamoyl-phosphate synthase large subunit: GSTUM_00000853001; carbamoyl-phosphate synthase small subunit: GSTUM_00004877001; carbamoyl-phosphate synthase / aspartate carbamoyltransferase: GSTUM_00005367001.
  Linoleate <=> Phosphatidylcholine. Phosphatidylcholine + H2O <=> 1-Acyl-sn-glycero-3-phosphocholine + Linoleate (R07064, EC 3.1.1.4). Catalysed by TAG lipase / steryl ester hydrolase / phospholipase A2 / LPA acyltransferase: GSTUM_00008945001; cytosolic phospholipase A2: GSTUM_00005876001.
  Glutaminyl-tRNA <=> L-Glutamine. ATP + L-Glutamine + tRNA(Gln) <=> AMP + Diphosphate + Glutaminyl-tRNA (R03652, EC 6.1.1.18). Catalysed by glutaminyl-tRNA synthetase: GSTUM_00008811001.
  5,6-Dihydroxyindole <=> Indole-5,6-quinone. 2 5,6-Dihydroxyindole + Oxygen <=> 2 Indole-5,6-quinone + 2 H2O (R04884, EC 1.14.18.1). Catalysed by tyrosinase: GSTUM_00004221001, GSTUM_00008562001.
  Aminoacetone <=> Methylglyoxal. Aminoacetone + H2O + Oxygen <=> Methylglyoxal + Ammonia + Hydrogen peroxide (R02529, EC 1.4.3.21). Catalysed by primary-amine oxidase: GSTUM_00008554001, GSTUM_00009484001.
  Phylloquinone <=> Phylloquinol. Phylloquinone + NADH + H+ <=> Phylloquinol + NAD+ (R03816, EC 1.6.5.2). Catalysed by NAD(P)H dehydrogenase (quinone): GSTUM_00011192001.
  Tryparedoxin <=> Tryparedoxin disulfide. 2'-Deoxyribonucleoside diphosphate + Tryparedoxin disulfide + H2O <=> Ribonucleoside diphosphate + Tryparedoxin (R08363, EC 1.17.4.1). Catalysed by ribonucleoside-diphosphate reductase subunit M1: GSTUM_00008921001; ribonucleoside-diphosphate reductase subunit M2: GSTUM_00008611001.
  Protein lysine <=> Protein N6-methyl-L-lysine. Protein lysine + S-Adenosyl-L-methionine <=> Protein N6-methyl-L-lysine + S-Adenosyl-L-homocysteine (R03875, EC 2.1.1.354, 2.1.1.359, 2.1.1.360). Catalysed by [histone H3]-lysine4 N-trimethyltransferase ASH1L: GSTUM_00002654001; [histone H3]-lysine4 N-trimethyltransferase SETD1: GSTUM_00009579001; [histone H3]-lysine79 N-trimethyltransferase: GSTUM_00007723001; [histone H3]-lysine36 N-trimethyltransferase: GSTUM_00006511001.
  Protein N6-methyl-L-lysine <=> Protein N6,N6-dimethyl-L-lysine. S-Adenosyl-L-methionine + Protein N6-methyl-L-lysine <=> S-Adenosyl-L-homocysteine + Protein N6,N6-dimethyl-L-lysine (R04866, EC 2.1.1.354, 2.1.1.359, 2.1.1.360, 2.1.1.362). Catalysed by [histone H3]-lysine4 N-trimethyltransferase ASH1L: GSTUM_00002654001; [histone H3]-lysine4 N-trimethyltransferase SETD1: GSTUM_00009579001; [histone H3]-lysine79 N-trimethyltransferase: GSTUM_00007723001; [histone H4]-N-methyl-L-lysine20 N-methyltransferase: GSTUM_00001870001; [histone H3]-lysine36 N-trimethyltransferase: GSTUM_00006511001.
  Protein N6,N6-dimethyl-L-lysine <=> Protein N6,N6,N6-trimethyl-L-lysine. S-Adenosyl-L-methionine + Protein N6,N6-dimethyl-L-lysine <=> S-Adenosyl-L-homocysteine + Protein N6,N6,N6-trimethyl-L-lysine (R04867, EC 2.1.1.354, 2.1.1.359, 2.1.1.360). Catalysed by [histone H3]-lysine4 N-trimethyltransferase ASH1L: GSTUM_00002654001; [histone H3]-lysine4 N-trimethyltransferase SETD1: GSTUM_00009579001; [histone H3]-lysine79 N-trimethyltransferase: GSTUM_00007723001; [histone H3]-lysine36 N-trimethyltransferase: GSTUM_00006511001.
  Glutaminyl-tRNA <=> L-Glutamyl-tRNA(Gln). Glutaminyl-tRNA + L-Glutamate + Orthophosphate + ADP <=> L-Glutamyl-tRNA(Gln) + L-Glutamine + ATP + H2O (R03905, EC 6.3.5.7). Catalysed by aspartyl-tRNA(Asn)/glutamyl-tRNA(Gln) amidotransferase subunit A: GSTUM_00008496001; aspartyl-tRNA(Asn)/glutamyl-tRNA(Gln) amidotransferase subunit B: GSTUM_00009455001.
  3-Hydroxyisovaleryl-CoA <=> 3-Methylcrotonyl-CoA. 3-Hydroxyisovaleryl-CoA <=> 3-Methylcrotonyl-CoA + H2O (R04137, EC 4.2.1.17). Catalysed by enoyl-CoA hydratase: GSTUM_00004475001.
  Globoside <=> alpha-D-Galactosyl-(1->4)-beta-D-galactosyl-(1->4)-beta-D-glucosyl-(1<->1)-ceramide. alpha-D-Galactosyl-(1->4)-beta-D-galactosyl-(1->4)-beta-D-glucosyl-(1<->1)-ceramide + N-Acetyl-D-galactosamine <=> Globoside + H2O (R04184, EC 3.2.1.52). Catalysed by hexosaminidase: GSTUM_00006876001, GSTUM_00010084001.
  (2S,3S)-3-Hydroxy-2-methylbutanoyl-CoA <=> 2-Methylbut-2-enoyl-CoA. (2S,3S)-3-Hydroxy-2-methylbutanoyl-CoA <=> 2-Methylbut-2-enoyl-CoA + H2O (R04204, EC 4.2.1.17). Catalysed by enoyl-CoA hydratase: GSTUM_00004475001.
  2-Methylbut-2-enoyl-CoA <=> (S)-2-Methylbutanoyl-CoA. (S)-2-Methylbutanoyl-CoA + Acceptor <=> 2-Methylbut-2-enoyl-CoA + Reduced acceptor (R03172, EC 1.3.8.5, 1.3.8.7). Catalysed by acyl-CoA dehydrogenase: GSTUM_00001952001, GSTUM_00008282001; short-chain 2-methylacyl-CoA dehydrogenase: GSTUM_00006562001.
  2-Aminoethylphosphonate <=> CMP-2-aminoethylphosphonate. CTP + 2-Aminoethylphosphonate <=> Diphosphate + CMP-2-aminoethylphosphonate (R04247, EC 2.7.7.14). Catalysed by ethanolamine-phosphate cytidylyltransferase: GSTUM_00000984001.
  CMP-2-aminoethylphosphonate <=> Diacylglyceryl-2-aminoethylphosphonate. CMP-2-aminoethylphosphonate + 1,2-Diacyl-sn-glycerol <=> CMP + Diacylglyceryl-2-aminoethylphosphonate (R04920, EC 2.7.8.1). Catalysed by ethanolaminephosphotransferase: GSTUM_00002738001, GSTUM_00008863001.
  O-1-Alk-1-enyl-2-acyl-sn-glycero-3-phosphoethanolamine <=> 1-Alkenyl-2-acylglycerol. O-1-Alk-1-enyl-2-acyl-sn-glycero-3-phosphoethanolamine + CMP <=> 1-Alkenyl-2-acylglycerol + CDP-ethanolamine (R07384, EC 2.7.8.1). Catalysed by ethanolaminephosphotransferase: GSTUM_00002738001, GSTUM_00008863001.
  O-1-Alk-1-enyl-2-acyl-sn-glycero-3-phosphoethanolamine <=> 2-Acyl-1-(1-alkenyl)-sn-glycero-3-phosphate. O-1-Alk-1-enyl-2-acyl-sn-glycero-3-phosphoethanolamine + H2O <=> 2-Acyl-1-(1-alkenyl)-sn-glycero-3-phosphate + Ethanolamine (R07385, EC 3.1.4.4). Catalysed by phospholipase D1/2: GSTUM_00003661001, GSTUM_00005776001.
  N-Acetyl-D-galactosaminyl-(N-acetylneuraminyl)-D-galactosyl-D-glucosylceramide <=> GM3. N-Acetyl-D-galactosaminyl-(N-acetylneuraminyl)-D-galactosyl-D-glucosylceramide + H2O <=> GM3 + N-Acetyl-D-galactosamine (R04586, EC 3.2.1.52). Catalysed by hexosaminidase: GSTUM_00006876001, GSTUM_00010084001.
  5-Hydroxyindoleacetaldehyde <=> 5-Hydroxyindoleacetate. 5-Hydroxyindoleacetaldehyde + NAD+ + H2O <=> 5-Hydroxyindoleacetate + H+ + NADH (R04903, EC 1.2.1.3). Catalysed by aldehyde dehydrogenase (NAD+): GSTUM_00004330001.
  5-Hydroxykynurenamine <=> 5-Hydroxykynurenine. 5-Hydroxykynurenamine + CO2 <=> 5-Hydroxykynurenine (R04909, EC 4.1.1.28). Catalysed by aromatic-L-amino-acid/L-tryptophan decarboxylase: GSTUM_00010987001.
  Se-Methyl-L-selenocysteine <=> Methaneselenol. Se-Methyl-L-selenocysteine + H2O <=> Pyruvate + Ammonia + Methaneselenol (R09366, EC 4.4.1.1). Catalysed by cystathionine gamma-lyase: GSTUM_00010528001.
  L-Selenocysteine <=> L-Selenocystathionine. O-Phosphorylhomoserine + L-Selenocysteine <=> L-Selenocystathionine + Orthophosphate (R04944, EC 2.5.1.48). Catalysed by cystathionine gamma-synthase: GSTUM_00009043001.
  L-Selenocystathionine <=> Selenohomocysteine. L-Selenocystathionine + H2O <=> Selenohomocysteine + Ammonia + Pyruvate (R04941, EC 4.4.1.13). Catalysed by cysteine-S-conjugate beta-lyase: GSTUM_00006346001.
  Selenohomocysteine <=> L-Selenomethionine. Selenohomocysteine + 5-Methyltetrahydropteroyltri-L-glutamate <=> L-Selenomethionine + Tetrahydropteroyltri-L-glutamate (R09365, EC 2.1.1.14). Catalysed by 5-methyltetrahydropteroyltriglutamate--homocysteine methyltransferase: GSTUM_00005323001.
  L-Selenomethionine <=> Methaneselenol. L-Selenomethionine + H2O <=> Methaneselenol + Ammonia + 2-Oxobutanoate (R04770, EC 4.4.1.1). Catalysed by cystathionine gamma-lyase: GSTUM_00010528001.
  L-Selenomethionine <=> Selenomethionyl-tRNA(Met). ATP + L-Selenomethionine + tRNA(Met) <=> AMP + Diphosphate + Selenomethionyl-tRNA(Met) (R04773, EC 6.1.1.10). Catalysed by methionyl-tRNA synthetase: GSTUM_00008601001.
  L-Selenocysteine <=> L-Selenocystathionine. O-Succinyl-L-homoserine + L-Selenocysteine <=> L-Selenocystathionine + Succinate (R04946, EC 2.5.1.48). Catalysed by cystathionine gamma-synthase: GSTUM_00009043001.
  GA2 <=> Lactosylceramide. GA2 + H2O <=> Lactosylceramide + N-Acetyl-D-galactosamine (R03492, EC 3.2.1.52). Catalysed by hexosaminidase: GSTUM_00006876001, GSTUM_00010084001.
  trans-3-Chloroacrylic acid <=> trans-3-Chloroallyl aldehyde. trans-3-Chloroallyl aldehyde + H2O <=> trans-3-Chloroacrylic acid + 2 H+ (R05237, EC 1.2.1.3). Catalysed by aldehyde dehydrogenase (NAD+): GSTUM_00004330001.
  trans-3-Chloroallyl aldehyde <=> trans-3-Chloro-2-propene-1-ol. trans-3-Chloro-2-propene-1-ol + NAD+ <=> trans-3-Chloroallyl aldehyde + NADH + H+ (R05233, EC 1.1.1.1). Catalysed by S-(hydroxymethyl)glutathione dehydrogenase / alcohol dehydrogenase: GSTUM_00005441001; alcohol dehydrogenase, propanol-preferring: GSTUM_00006862001.
  cis-3-Chloroacrylic acid <=> cis-3-Chloroallyl aldehyde. cis-3-Chloroallyl aldehyde + H2O <=> cis-3-Chloroacrylic acid + 2 H+ (R05238, EC 1.2.1.3). Catalysed by aldehyde dehydrogenase (NAD+): GSTUM_00004330001.
  cis-3-Chloroallyl aldehyde <=> cis-3-Chloro-2-propene-1-ol. cis-3-Chloro-2-propene-1-ol + NAD+ <=> cis-3-Chloroallyl aldehyde + NADH + H+ (R05234, EC 1.1.1.1). Catalysed by S-(hydroxymethyl)glutathione dehydrogenase / alcohol dehydrogenase: GSTUM_00005441001; alcohol dehydrogenase, propanol-preferring: GSTUM_00006862001.
  Chloroacetic acid <=> Chloroacetaldehyde. Chloroacetaldehyde + NAD+ + H2O <=> Chloroacetic acid + NADH + H+ (R05286, EC 1.2.1.3). Catalysed by aldehyde dehydrogenase (NAD+): GSTUM_00004330001.
  1-Phosphatidyl-1D-myo-inositol 3,5-bisphosphate <=> 1-Phosphatidyl-1D-myo-inositol 3-phosphate. ATP + 1-Phosphatidyl-1D-myo-inositol 3-phosphate <=> ADP + 1-Phosphatidyl-1D-myo-inositol 3,5-bisphosphate (R05802, EC 2.7.1.150). Catalysed by 1-phosphatidylinositol-3-phosphate 5-kinase: GSTUM_00011273001.
  D-Arabitol <=> D-Ribulose. D-Arabitol + NAD+ <=> D-Ribulose + NADH + H+ (R07134, EC 1.1.1.250). Catalysed by D-arabinitol 2-dehydrogenase: GSTUM_00004063001.
  D-Arabitol <=> D-Xylulose. D-Arabitol + NADP+ <=> D-Xylulose + NADPH + H+ (R07143, EC 1.1.1.287). Catalysed by D-arabinitol dehydrogenase (NADP+): GSTUM_00002324001.
  D-Arabitol <=> D-Ribulose. D-Arabitol + NADP+ <=> D-Ribulose + NADPH + H+ (R07144, EC 1.1.1.287). Catalysed by D-arabinitol dehydrogenase (NADP+): GSTUM_00002324001.
  1-(1-Alkenyl)-sn-glycero-3-phosphoethanolamine <=> O-1-Alk-1-enyl-2-acyl-sn-glycero-3-phosphoethanolamine. O-1-Alk-1-enyl-2-acyl-sn-glycero-3-phosphoethanolamine + H2O <=> 1-(1-Alkenyl)-sn-glycero-3-phosphoethanolamine + Carboxylate (R07379, EC 3.1.1.4). Catalysed by TAG lipase / steryl ester hydrolase / phospholipase A2 / LPA acyltransferase: GSTUM_00008945001; cytosolic phospholipase A2: GSTUM_00005876001.
  (R)-Lipoate <=> Lipoyl-AMP. ATP + (R)-Lipoate <=> Diphosphate + Lipoyl-AMP (R07770, EC 6.3.1.20). Catalysed by lipoate---protein ligase: GSTUM_00007326001.
  Phosphatidylinositol-3,4,5-trisphosphate <=> 1-Phosphatidyl-1D-myo-inositol 3,4-bisphosphate. Phosphatidylinositol-3,4,5-trisphosphate + H2O <=> 1-Phosphatidyl-1D-myo-inositol 3,4-bisphosphate + Orthophosphate (R09827, EC 3.1.3.36). Catalysed by inositol polyphosphate 5-phosphatase INPP5B/F: GSTUM_00006522001; synaptojanin: GSTUM_00001508001.
  Leukotriene C4 <=> Leukotriene D4. Leukotriene C4 + H2O <=> Leukotriene D4 + L-Glutamate (R09875, EC 3.4.19.14). Catalysed by gamma-glutamyltranspeptidase / glutathione hydrolase / leukotriene-C4 hydrolase: GSTUM_00004188001.
  Linamarin <=> Acetone cyanohydrin. Linamarin + H2O <=> Acetone cyanohydrin + beta-D-Glucose (R10040, EC 3.2.1.21). Catalysed by beta-glucosidase: GSTUM_00001302001; beta-glucosidase: GSTUM_00001003001, GSTUM_00003223001, GSTUM_00005599001, GSTUM_00006007001.
  L-Rhamnose <=> L-Rhamnono-1,4-lactone. L-Rhamnose + NADP+ <=> L-Rhamnono-1,4-lactone + NADPH + H+ (R10788, EC 1.1.1.377, 1.1.1.378). Catalysed by L-rhamnose 1-dehydrogenase: GSTUM_00003021001, GSTUM_00009300001.
  Very-long-chain (3R)-3-hydroxyacyl-CoA <=> Very-long-chain 3-oxoacyl-CoA. Very-long-chain (3R)-3-hydroxyacyl-CoA + NADP+ <=> Very-long-chain 3-oxoacyl-CoA + NADPH + H+ (R10826, EC 1.1.1.330). Catalysed by 17beta-estradiol 17-dehydrogenase / very-long-chain 3-oxoacyl-CoA reductase: GSTUM_00006244001, GSTUM_00010871001.
  Very-long-chain (3R)-3-hydroxyacyl-CoA <=> Very-long-chain trans-2,3-dehydroacyl-CoA. Very-long-chain (3R)-3-hydroxyacyl-CoA <=> Very-long-chain trans-2,3-dehydroacyl-CoA + H2O (R10827, EC 4.2.1.134). Catalysed by very-long-chain (3R)-3-hydroxyacyl-CoA dehydratase: GSTUM_00009842001.
  L-Allothreonine <=> L-2-Amino-3-oxobutanoic acid. L-Allothreonine + NADP+ <=> L-2-Amino-3-oxobutanoic acid + NADPH + H+ (R10851, EC 1.1.1.381). Catalysed by 3-hydroxy acid dehydrogenase / malonic semialdehyde reductase: GSTUM_00004349001.
  1-Phosphatidyl-1D-myo-inositol 3,5-bisphosphate <=> 1-Phosphatidyl-1D-myo-inositol 5-phosphate. 1-Phosphatidyl-1D-myo-inositol 3,5-bisphosphate + H2O <=> 1-Phosphatidyl-1D-myo-inositol 5-phosphate + Orthophosphate (R10928, EC 3.1.3.95). Catalysed by myotubularin-related protein 6/7/8: GSTUM_00004071001.
  (S)-2-Aminobutanoate <=> 2-Oxobutanoate. (S)-2-Aminobutanoate + 2-Oxoglutarate <=> 2-Oxobutanoate + L-Glutamate (R10991, EC 2.6.1.42). Catalysed by branched-chain amino acid aminotransferase: GSTUM_00000969001, GSTUM_00003754001, GSTUM_00011000001.
  (S)-2-Aminobutanoate <=> gamma-L-Glutamyl-L-2-aminobutyrate. ATP + L-Glutamate + (S)-2-Aminobutanoate <=> ADP + Orthophosphate + gamma-L-Glutamyl-L-2-aminobutyrate (R10993, EC 6.3.2.2). Catalysed by glutamate---cysteine ligase catalytic subunit: GSTUM_00005466001; glutamate---cysteine ligase regulatory subunit: GSTUM_00007611001.
  gamma-L-Glutamyl-L-2-aminobutyrate <=> Ophthalmate. ATP + gamma-L-Glutamyl-L-2-aminobutyrate + Glycine <=> ADP + Orthophosphate + Ophthalmate (R10994, EC 6.3.2.3). Catalysed by glutathione synthase: GSTUM_00006508001.
  L-Rhamnose <=> L-Rhamnono-1,4-lactone. L-Rhamnose + NAD+ <=> L-Rhamnono-1,4-lactone + NADH + H+ (R10995, EC 1.1.1.378). Catalysed by L-rhamnose 1-dehydrogenase: GSTUM_00003021001, GSTUM_00009300001.
  (R)-Lipoate <=> Enzyme N6-(lipoyl)lysine. ATP + (R)-Lipoate + [Lipoyl-carrier protein]-L-lysine <=> Protein N6-(lipoyl)lysine + AMP + Diphosphate (R11143, EC 6.3.1.20). Catalysed by lipoate---protein ligase: GSTUM_00007326001.
  1-Phosphatidyl-1D-myo-inositol 3,5-bisphosphate <=> 1-Phosphatidyl-1D-myo-inositol 3-phosphate. 1-Phosphatidyl-1D-myo-inositol 3,5-bisphosphate + H2O <=> 1-Phosphatidyl-1D-myo-inositol 3-phosphate + Orthophosphate (R12124, EC 3.1.3.-). Catalysed by phosphatidylinositol 3,5-bisphosphate 5-phosphatase: GSTUM_00009987001.
  Polyprenol <=> Dolichol. Dolichol + NADP+ <=> Polyprenol + NADPH + H+ (R12299, EC 1.3.1.94). Catalysed by 3-oxo-5-alpha-steroid 4-dehydrogenase 3 / polyprenol reductase: GSTUM_00003395001.
  Dolichal <=> ditrans,polycis-Polyprenal. Dolichal + NADP+ <=> ditrans,polycis-Polyprenal + NADPH + H+ (R13444, EC 1.3.1.94). Catalysed by 3-oxo-5-alpha-steroid 4-dehydrogenase 3 / polyprenol reductase: GSTUM_00003395001.
  (R)-Lipoate <=> Lipoylprotein. ATP + (R)-Lipoate + Glycine cleavage system H <=> Lipoylprotein + AMP + Diphosphate (R12433, EC 6.3.1.20). Catalysed by lipoate---protein ligase: GSTUM_00007326001.
  Dihydrolipoate <=> Dihydrolipoyl-AMP. ATP + Dihydrolipoate <=> Dihydrolipoyl-AMP + Diphosphate (R12434). Catalysed by lipoate---protein ligase: GSTUM_00007326001.
  C22972 <=> C22966 + Hexadecanoic acid. C22972 + H2O <=> C22966 + Hexadecanoic acid (R12687, EC 3.-.-.-). Catalysed by GPI inositol-deacylase: GSTUM_00002156001.
  C22966 <=> C22967. C22966 + H2O <=> C22967 + Unsaturated fatty acid (R13395, EC 3.1.1.-). Catalysed by post-GPI attachment to proteins factor 3: GSTUM_00004531001.
  Daidzin <=> Daidzein. Daidzin + H2O <=> Daidzein + beta-D-Glucose (R13051, EC 3.2.1.21). Catalysed by beta-glucosidase: GSTUM_00001003001, GSTUM_00003223001, GSTUM_00005599001, GSTUM_00006007001.
  beta-D-Fructose 2,6-bisphosphate <=> D-Fructose 6-phosphate. ATP + D-Fructose 6-phosphate <=> ADP + beta-D-Fructose 2,6-bisphosphate (R13202, EC 2.7.1.105). Catalysed by 6-phosphofructo-2-kinase: GSTUM_00007395001.
  (GlcN)1 (Man)4 (EtN)1 (P)1 (protein)1 (Cer)1 (Ino-P)1 <=> (GlcN)1 (Man)5 (EtN)1 (P)1 (protein)1 (Cer)1 (Ino-P)1. GDP-D-mannose + G13356 <=> GDP + G13357 (R13393, EC 2.4.1.-). Catalysed by alpha1,3-mannosyltransferase: GSTUM_00007196001.
  Acyl-[acyl-carrier protein] + Malonyl-[acyl-carrier protein] <=> 3-Oxoacyl-[acyl-carrier protein] + CO2 + Acyl-carrier protein (R02768, EC 2.3.1.179). Catalysed by 3-oxoacyl-[acyl-carrier-protein] synthase II: GSTUM_00001129001.

Other genes on the map:
  GSTUM_00010736001: hypothetical protein [K00411; EC 7.1.1.8]
  GSTUM_00001099001: hypothetical protein [K00412]
  GSTUM_00004116001: hypothetical protein [K00413]
  GSTUM_00005280001: hypothetical protein [K00415]
  GSTUM_00000652001: hypothetical protein [K00416]
  GSTUM_00004960001: hypothetical protein [K00417]
  GSTUM_00011100001: hypothetical protein [K00418]
  GSTUM_00012065001: hypothetical protein [K00419]
  GSTUM_00003444001: hypothetical protein [K00507; EC 1.14.19.1]
  GSTUM_00009331001: hypothetical protein [K01535; EC 7.1.2.1]
  GSTUM_00001580001: hypothetical protein [K01549]
  GSTUM_00001101001: hypothetical protein [K02126]
  GSTUM_00002677001: hypothetical protein [K02127]
  GSTUM_00002010001: hypothetical protein [K02128]
  GSTUM_00010540001: hypothetical protein [K02132]
  GSTUM_00002474001: hypothetical protein [K02133; EC 7.1.2.2]
  GSTUM_00002166001: hypothetical protein [K02134]
  GSTUM_00009461001: hypothetical protein [K02135]
  GSTUM_00008424001: hypothetical protein [K02136]
  GSTUM_00003355001: hypothetical protein [K02137]
  GSTUM_00004291001: hypothetical protein [K02138]
  GSTUM_00005250001: hypothetical protein [K02138]
  GSTUM_00002642001: hypothetical protein [K02139]
  GSTUM_00002957001: hypothetical protein [K02139]
  GSTUM_00008933001: hypothetical protein [K02140]
  GSTUM_00001462001: hypothetical protein [K02141]
  GSTUM_00000711001: hypothetical protein [K02142]
  GSTUM_00000226001: hypothetical protein [K02143]
  GSTUM_00005363001: hypothetical protein [K02144]
  GSTUM_00004381001: hypothetical protein [K02145; EC 7.1.2.2]
  GSTUM_00010667001: hypothetical protein [K02146]
  GSTUM_00010993001: hypothetical protein [K02147]
  GSTUM_00006826001: hypothetical protein [K02148]
  GSTUM_00006031001: hypothetical protein [K02149]
  GSTUM_00010046001: hypothetical protein [K02149]
  GSTUM_00012191001: hypothetical protein [K02150]
  GSTUM_00003840001: hypothetical protein [K02151]
  GSTUM_00000479001: hypothetical protein [K02152]
  GSTUM_00005345001: hypothetical protein [K02154]
  GSTUM_00010438001: hypothetical protein [K02155]
  GSTUM_00005903001: hypothetical protein [K02258]
  GSTUM_00001112001: hypothetical protein [K02261]
  GSTUM_00009425001: hypothetical protein [K02263]
  GSTUM_00003834001: hypothetical protein [K02264]
  GSTUM_00007235001: hypothetical protein [K02265]
  GSTUM_00001085001: hypothetical protein [K02266]
  GSTUM_00005904001: hypothetical protein [K02267]
  GSTUM_00001025001: hypothetical protein [K02269]
  GSTUM_00010487001: hypothetical protein [K02272]
  GSTUM_00008245001: hypothetical protein [K03372; EC 2.3.1.-]
  GSTUM_00010526001: hypothetical protein [K03661]
  GSTUM_00002953001: hypothetical protein [K03885; EC 1.6.5.9]
  GSTUM_00007410001: hypothetical protein [K03885; EC 1.6.5.9]
  GSTUM_00010949001: hypothetical protein [K03885; EC 1.6.5.9]
  GSTUM_00002643001: hypothetical protein [K03937]
  GSTUM_00002958001: hypothetical protein [K03937]
  GSTUM_00002365001: hypothetical protein [K03938]
  GSTUM_00003805001: hypothetical protein [K03939]
  GSTUM_00012228001: hypothetical protein [K03946]
  GSTUM_00010813001: hypothetical protein [K03949]
  GSTUM_00006169001: hypothetical protein [K03950]
  GSTUM_00009450001: hypothetical protein [K03952]
  GSTUM_00007452001: hypothetical protein [K03953]
  GSTUM_00003784001: hypothetical protein [K03955]
  GSTUM_00006489001: hypothetical protein [K03959]
  GSTUM_00009776001: hypothetical protein [K03964]
  GSTUM_00000273001: hypothetical protein [K03965]
  GSTUM_00001817001: hypothetical protein [K05289]
  GSTUM_00012196001: hypothetical protein [K05290]
  GSTUM_00010687001: hypothetical protein [K05291]
  GSTUM_00009231001: hypothetical protein [K05292]
  GSTUM_00008023001: hypothetical protein [K05293]
  GSTUM_00011096001: hypothetical protein [K05529; EC 2.4.1.232]
  GSTUM_00011393001: hypothetical protein [K05531; EC 2.4.1.-]
  GSTUM_00002332001: hypothetical protein [K05532; EC 2.4.1.-]
  GSTUM_00010033001: hypothetical protein [K05533; EC 2.4.1.-]
  GSTUM_00001154001: hypothetical protein [K08738]
  GSTUM_00002898001: hypothetical protein [K10256; EC 1.14.19.6, 1.14.19.22]
  GSTUM_00003766001: hypothetical protein [K11353]
  GSTUM_00001050001: hypothetical protein [K19029; EC 2.7.1.105, 3.1.3.46]
  GSTUM_00005151001: hypothetical protein [K19030; EC 2.7.1.105, 3.1.3.46]
  GSTUM_00011961001: hypothetical protein [K22337]
  GSTUM_00007470001: hypothetical protein [K27881]

Modules complete in this genome:
  Valine/isoleucine biosynthesis, pyruvate => valine / 2-oxobutanoate => isoleucine (M00019)
  Serine biosynthesis, glycerate-3P => serine (M00020)
  Shikimate pathway, phosphoenolpyruvate + erythrose-4P => chorismate (M00022)
  Tryptophan biosynthesis, chorismate => tryptophan (M00023)
  Phenylalanine biosynthesis, chorismate => phenylpyruvate => phenylalanine (M00024)
  Tyrosine biosynthesis, chorismate => HPP => tyrosine (M00025)
  GABA (gamma-Aminobutyrate) shunt (M00027)
  C10-C20 isoprenoid biosynthesis, non-plant eukaryotes (M00367)
  Histidine biosynthesis, PRPP => histidine (M00026)
  Ornithine biosynthesis, glutamate => ornithine (M00028)
  Lysine biosynthesis, AAA pathway, 2-oxoglutarate => 2-aminoadipate => lysine (M00030)
  Methionine degradation (M00035)
  Ubiquinone biosynthesis, eukaryotes, 4-hydroxybenzoate + polyprenyl-PP => ubiquinone (M00128)
  Adenine ribonucleotide biosynthesis, IMP => ADP,ATP (M00049)
  Guanine ribonucleotide biosynthesis, IMP => GDP,GTP (M00050)
  Pyrimidine ribonucleotide biosynthesis, UMP => UDP/UTP,CDP/CTP (M00052)
  Polyamine biosynthesis, arginine => ornithine => putrescine (M00134)
  Deoxyribonucleotide biosynthesis, ADP/GDP/CDP/UDP => dATP/dGTP/dCTP/dUTP (M00053)
  Methionine salvage pathway (M00034)
  beta-Oxidation, acyl-CoA synthesis (M00086)
  C1-unit interconversion, eukaryotes (M00141)
  Cysteine biosynthesis, homocysteine + serine => cysteine (M00338)
  NADH dehydrogenase (ubiquinone) Fe-S protein/flavoprotein complex, mitochondria (M00143)
  Succinate dehydrogenase (ubiquinone) (M00148)
  Citrate cycle, first carbon oxidation, oxaloacetate => 2-oxoglutarate (M00010)
  Citrate cycle, second carbon oxidation, 2-oxoglutarate => oxaloacetate (M00011)
  Glyoxylate cycle (M00012)
  Glycolysis, core module involving three-carbon compounds (M00002)
  Gluconeogenesis, oxaloacetate => fructose-6P (M00003)
  Pentose phosphate pathway (Pentose phosphate cycle) (M00004)
  PRPP biosynthesis, ribose-5P => PRPP (M00005)
  Lysine biosynthesis, 2-oxoglutarate => 2-oxoadipate (M00433)
  Pentose phosphate pathway, oxidative phase, glucose-6P => ribulose-5P (M00006)
  Glycolysis (Embden-Meyerhof pathway), glucose => pyruvate (M00001)
  Glutathione biosynthesis, glutamate => glutathione (M00118)
  Fatty acid elongation in endoplasmic reticulum (M00415)
  Pentose phosphate pathway, non-oxidative phase, fructose-6P => ribose-5P (M00007)
  Citrate cycle (TCA cycle, Krebs cycle) (M00009)
  Ergocalciferol biosynthesis, FPP => ergosterol/ergocalciferol (M00102)
  Malonate semialdehyde pathway, propanoyl-CoA => acetyl-CoA (M00013)
  Proline biosynthesis, glutamate => proline (M00015)
  Acylglycerol degradation (M00098)
  Sphingosine biosynthesis (M00099)
  Assimilatory sulfate reduction, sulfate => H2S (M00176)
  Cytochrome bc1 complex respiratory unit (M00151)
  UDP-Glc biosynthesis, Glc => UDP-Glc (M00549)
  Glycine cleavage system (M00621)
  Galactose degradation, Leloir pathway, galactose => alpha-D-glucose-1P (M00632)
  Assimilatory nitrate reduction, nitrate => ammonia (M00531)
  UDP-Gal biosynthesis, Gal => UDP-Gal (M00554)
  N-glycosylation by oligosaccharyltransferase (M00072)
  N-glycan precursor trimming (M00073)
  Isoleucine biosynthesis, threonine => 2-oxobutanoate => isoleucine (M00570)
  Leucine biosynthesis, 2-oxoisovalerate => 2-oxoisocaproate (M00432)
  Pyruvate oxidation, pyruvate => acetyl-CoA (M00307)
  Triacylglycerol biosynthesis (M00089)
  Phosphatidylcholine (PC) biosynthesis, PE => PC (M00091)
  Phosphatidylethanolamine (PE) biosynthesis, ethanolamine => PE (M00092)
  Phosphatidylethanolamine (PE) biosynthesis, PA => PS => PE (M00093)
  Ceramide biosynthesis (M00094)
  Heme biosynthesis, animals and fungi, glycine => heme (M00868)
  Arginine biosynthesis, ornithine => arginine (M00844)
  Glycogen degradation, glycogen => glucose-6P (M00855)
  Glycogen biosynthesis, glucose-1P => glycogen/starch (M00854)
  Lipoic acid biosynthesis, eukaryotes, octanoyl-ACP => dihydrolipoyl-H (M00882)
  Molybdenum cofactor biosynthesis, GTP => molybdenum cofactor (M00880)
  UDP-GlcNAc biosynthesis, eukaryotes, Fru-6P => UDP-GlcNAc (M00892)
  Pyridoxal phosphate biosynthesis, R5P + glyceraldehyde-3P + glutamine => pyridoxal-P (M00916)
  Ferricrocin biosynthesis, ornithine => ferricrocin (M01070)
  UDP-Galf biosynthesis, UDP-Glc => UDP-Galf (M01004)
  GDP-Man biosynthesis, Man => GDP-Man (M01015)
  GDP-Man biosynthesis, Fru-6P => GDP-Man (M01000)

Related pathways:
  Glycolysis / Gluconeogenesis; Citrate cycle (TCA cycle); Pentose phosphate pathway; Pentose and glucuronate interconversions; Fructose and mannose metabolism; Galactose metabolism; Ascorbate and aldarate metabolism; Fatty acid biosynthesis; Fatty acid elongation; Fatty acid degradation; Steroid biosynthesis; Ubiquinone and other terpenoid-quinone biosynthesis; Oxidative phosphorylation; Arginine biosynthesis; Purine metabolism; Pyrimidine metabolism; Alanine, aspartate and glutamate metabolism; Glycine, serine and threonine metabolism; Monobactam biosynthesis; Cysteine and methionine metabolism; Valine, leucine and isoleucine degradation; Valine, leucine and isoleucine biosynthesis; Lysine biosynthesis; Lysine degradation; Arginine and proline metabolism; Carbapenem biosynthesis; Histidine metabolism; Tyrosine metabolism; Phenylalanine metabolism; Tryptophan metabolism; Phenylalanine, tyrosine and tryptophan biosynthesis; beta-Alanine metabolism; Taurine and hypotaurine metabolism; Phosphonate and phosphinate metabolism; Selenocompound metabolism; Cyanoamino acid metabolism; D-Amino acid metabolism; Glutathione metabolism; Starch and sucrose metabolism; N-Glycan biosynthesis; Other glycan degradation; Various types of N-glycan biosynthesis; Other types of O-glycan biosynthesis; Mannose type O-glycan biosynthesis; Amino sugar and nucleotide sugar metabolism; Glycosaminoglycan degradation; Glycerolipid metabolism; Inositol phosphate metabolism; Glycosylphosphatidylinositol (GPI)-anchor biosynthesis; Glycerophospholipid metabolism; Ether lipid metabolism; Arachidonic acid metabolism; Linoleic acid metabolism; alpha-Linolenic acid metabolism; Sphingolipid metabolism; Glycosphingolipid biosynthesis - ganglio series; Pyruvate metabolism; Glyoxylate and dicarboxylate metabolism; Propanoate metabolism; Butanoate metabolism; C5-Branched dibasic acid metabolism; One carbon pool by folate; Methane metabolism; Carbon fixation by Calvin cycle; Thiamine metabolism; Riboflavin metabolism; Vitamin B6 metabolism; Nicotinate and nicotinamide metabolism; Pantothenate and CoA biosynthesis; Biotin metabolism; Lipoic acid metabolism; Folate biosynthesis; Porphyrin metabolism; Terpenoid backbone biosynthesis; Carotenoid biosynthesis; Sesquiterpenoid and triterpenoid biosynthesis; Nitrogen metabolism; Sulfur metabolism; Biosynthesis of various plant secondary metabolites; Biosynthesis of unsaturated fatty acids
